Organism: Bos taurus
Category: Metabolic

Reactions and transport
1. NADH + Dihydroxyacetone phosphate + Hydrogen Ion => NAD + Glycerol 3-phosphate; enzyme: Glycerol-3-phosphate dehydrogenase [NAD(+)], cytoplasmic (GPD1)
2. Oleoyl-CoA + Glycerol 3-phosphate => Coenzyme A + LPA(18:1(9Z)/0:0); enzyme: Dihydroxyacetone phosphate acyltransferase (GNPAT)
3. Transport: LPA(18:1(9Z)/0:0) [Mitochondrial Outer Membrane] => LPA(18:1(9Z)/0:0) [Endoplasmic Reticulum Membrane]
4. LPA(18:1(9Z)/0:0) + Meadoyl-CoA => Coenzyme A + PA(18:1(9Z)/20:3(5Z,8Z,11Z)); enzyme: 1-acyl-sn-glycerol-3-phosphate acyltransferase alpha (AGPAT1)
5. PA(18:1(9Z)/20:3(5Z,8Z,11Z)) + Water => DG(18:1(9Z)/20:3(5Z,8Z,11Z)/0:0) + Phosphate; enzyme: Lipin 1 (LPIN1)
6. DG(18:1(9Z)/20:3(5Z,8Z,11Z)/0:0) + Adrenoyl-CoA => Coenzyme A + TG(18:1(9Z)/20:3(5Z,8Z,11Z)/22:4(7Z,10Z,13Z,16Z)); enzyme: Diacylglycerol O-acyltransferase 1 (DGAT1)

Linked pathways
Glycolysis via Dihydroxyacetone phosphate

Proteins
Glycerol-3-phosphate dehydrogenase [NAD(+)], cytoplasmic (GPD1, Q5EA88); Dihydroxyacetone phosphate acyltransferase (GNPAT, A4IF87); Lipin 1 (LPIN1, E1BPE8); Diacylglycerol O-acyltransferase 1 (DGAT1, Q8MK44); 1-acyl-sn-glycerol-3-phosphate acyltransferase alpha (AGPAT1, Q95JH2)

Metabolites
Adrenoyl-CoA; Coenzyme A; DG(18:1(9Z)/20:3(5Z,8Z,11Z)/0:0); Dihydroxyacetone phosphate; Glycerol 3-phosphate; Hydrogen Ion; LPA(18:1(9Z)/0:0); Meadoyl-CoA; NAD; NADH; Oleoyl-CoA; PA(18:1(9Z)/20:3(5Z,8Z,11Z)); Phosphate; TG(18:1(9Z)/20:3(5Z,8Z,11Z)/22:4(7Z,10Z,13Z,16Z)); Water

Description
A triglyceride (TG, triacylglycerol, TAG, or triacylglyceride) is an ester derived from glycerol and three fatty acids. Triglycerides are the main constituents of body fat in humans and other animals, as well as vegetable fat. They are also present in the blood to enable the bidirectional transference of adipose fat and blood glucose from the liver, and are a major component of human skin oils (Wikipedia). De novo biosynthesis of triglycerides is also known as the phosphatidic acid pathway, and it is mainly associated with the liver and adipose tissue. All membrane-localized enzymes are coloured dark green in the image. First, dihydroxyacetone phosphate (or glycerone phosphate) from glycolysis is used by the cytosolic enzyme glycerol-3-phosphate dehydrogenase [NAD(+)] to synthesize sn-glycerol 3-phosphate. Second, the mitochondrial outer membrane enzyme glycerol-3-phosphate acyltransferase esterifies an acyl-group to the sn-1 position of sn-glycerol 3-phosphate to form 1-acyl-sn-glycerol 3-phosphate (lysophosphatidic acid or LPA). The next three steps are localized to the endoplasmic reticulum membrane. The enzyme 1-acyl-sn-glycerol-3-phosphate acyltransferase converts LPA into phosphatidic acid (1,2-diacyl-sn-glycerol 3-phosphate) by esterifying an acyl-group to the sn-2 position of the glycerol backbone. Next, magnesium-dependent phosphatidate phosphatase catalyzes the conversion of phosphatidic acid into diacylglycerol. Last, the enzyme diacylglycerol O-acyltransferase synthesizes triacylglycerol from diacylglycerol and a fatty acyl-CoA.

Pathway: De Novo Triacylglycerol Biosynthesis TG(18:1(9Z)/20:3(5Z,8Z,11Z)/22:4(7Z,10Z,13Z,16Z)) (SMP0075283, PW076299)